One subsystem of AGORA 1.03 Clostridium sporosphaeroides DSM 1294, a genome-scale metabolic model of Clostridium sporosphaeroides DSM 1294: 9 reactions and 10 genes.

1. dCTP aminohydrolase (dUMP-forming)
   dCTP + 2 H2O → dUMP + Ammonium + Diphosphate  (cytosol)
   Genes: g.29574.CDS.2244

2. Deoxycytidine Deaminase, EC 3.5.4.5
   Deoxycytidine + H2O + H+ → Deoxyuridine + Ammonium  (cytosol)
   Genes: g.29574.CDS.2244 or (g.29574.CDS.1719 or g.29574.CDS.2761)

3. Dihydropyrimidinase (5, 6-Dihydrouracil), EC 3.5.2.2
   5,6-dihydrouracil + H2O → N-carbamoyl-beta-alaninate + H+  (cytosol)
   Genes: g.29574.CDS.990

4. Dihydropyrimidinase (Dihydrothymine), EC 3.5.2.2
   5,6-dihydrothymine + H2O → 3-Ureidoisobutyrate + H+  (cytosol)
   Genes: g.29574.CDS.990

5. DUTP Diphosphatase, EC 3.6.1.-, 3.6.1.23, 3.6.1.9
   dUTP + H2O → dUMP + H+ + Diphosphate  (cytosol)
   Genes: g.29574.CDS.540 or (g.29574.CDS.2462 or g.29574.CDS.2559)

6. P1,P4-Bis(5-nucleosyl)-tetraphosphate nucleotidohydrolase
   H2O + P1,P4-Bis(5-uridyl) tetraphosphate; UppppU ⇌ 2 H+ + UMP + UTP  (cytosol)
   Genes: g.29574.CDS.680 or g.29574.CDS.1734

7. Cytidine Deaminase, EC 3.5.4.5
   Cytidine + H2O + H+ → Ammonium + Uridine  (cytosol)
   Genes: g.29574.CDS.2244 or (g.29574.CDS.1719 or g.29574.CDS.2761)

8. Pyrimidine-Nucleoside Phosphorylase (Uracil), EC 2.4.2.2, 2.4.2.3
   phosphate + Uridine ⇌ alpha-D-Ribose 1-phosphate + uracil  (cytosol)
   Genes: g.29574.CDS.2047

9. pyrimidine nucleoside phosphorylase cytosine
   cytosine + alpha-D-Ribose 1-phosphate ⇌ Cytidine + phosphate  (cytosol)
   Genes: g.29574.CDS.2047

Genes: g.29574.CDS.2244, g.29574.CDS.1719, g.29574.CDS.2761, g.29574.CDS.990, g.29574.CDS.540, g.29574.CDS.2462, g.29574.CDS.2559, g.29574.CDS.2047, g.29574.CDS.680, g.29574.CDS.1734

Subsystem: Pyrimidine catabolism